Pathway: Monobactam biosynthesis - Diaphorobacter sp. MNS-0
KEGG pathway dim00261
Organism: Diaphorobacter sp. MNS-0 (Prokaryotes > Bacteria > Betaproteobacteria > Diaphorobacter)
The steps and any description are KEGG's general ones. This genome's genes are matched to them by orthology.
Only part of this genome's gene assignments is listed here.
Class: Metabolism > Biosynthesis of other secondary metabolites

Reactions
* Sulfate => Adenylyl sulfate. ATP + Sulfate <=> Diphosphate + Adenylyl sulfate (R00529, EC 2.7.7.4). Catalysed by sulfate adenylyltransferase subunit 2: cysD (K2L43_10705).
* Pyruvate + L-Aspartate 4-semialdehyde => (2S,4S)-4-Hydroxy-2,3,4,5-tetrahydrodipicolinate. L-Aspartate 4-semialdehyde + Pyruvate <=> (2S,4S)-4-Hydroxy-2,3,4,5-tetrahydrodipicolinate + H2O (R10147, EC 4.3.3.7). Catalysed by 4-hydroxy-tetrahydrodipicolinate synthase: dapA (K2L43_05195).
* (2S,4S)-4-Hydroxy-2,3,4,5-tetrahydrodipicolinate => 2,3,4,5-Tetrahydrodipicolinate. 2,3,4,5-Tetrahydrodipicolinate + NAD+ + H2O <=> (2S,4S)-4-Hydroxy-2,3,4,5-tetrahydrodipicolinate + NADH + H+ (R04198, EC 1.17.1.8). Catalysed by 4-hydroxy-tetrahydrodipicolinate reductase: dapB (K2L43_17355).
* (2S,4S)-4-Hydroxy-2,3,4,5-tetrahydrodipicolinate => 2,3,4,5-Tetrahydrodipicolinate. 2,3,4,5-Tetrahydrodipicolinate + NADP+ + H2O <=> (2S,4S)-4-Hydroxy-2,3,4,5-tetrahydrodipicolinate + NADPH + H+ (R04199, EC 1.17.1.8). Catalysed by 4-hydroxy-tetrahydrodipicolinate reductase: dapB.

Other genes on the map
* asd (K2L43_13840): aspartate-semialdehyde dehydrogenase [K00133; EC 1.2.1.11]
